One subsystem of AGORA2 Fusobacterium necrophorum subsp funduliforme ATCC 51357, a genome-scale metabolic model of Fusobacterium necrophorum subsp funduliforme ATCC 51357, version 2.01: 22 reactions and 23 genes.

- Acetate + ATP + CoA → Acetyl-CoA + AMP + Diphosphate in the cytosol. Acetyl Coenzyme A Synthetase (EC 6.2.1.1), no gene assigned.
- Ethanol + NAD+ ⇌ Acetaldehyde + H+ + NADH in the cytosol. alcohol dehydrogenase (ethanol) (EC 1.1.1.1, 1.1.1.71), encoded by HMPREF1049_RS07700.
- D-Glycerate 2-phosphate ⇌ H2O + Phosphoenolpyruvate in the cytosol. Enolase (EC 4.2.1.11), encoded by 1095747.3.1637_3.peg.
- ADP + H+ + Phosphoenolpyruvate → ATP + Pyruvate in the cytosol. Pyruvate Kinase (EC 2.7.1.40), encoded by 1095747.3.1638_36.peg.
- L-lactate + NAD+ ⇌ H+ + NADH + Pyruvate in the cytosol. L-Lactate Dehydrogenase (EC 1.1.1.27), encoded by HMPREF1049_RS08190 or HMPREF1049_RS02300.
- ATP + phosphate + Pyruvate → AMP + H+ + Phosphoenolpyruvate + Diphosphate in the cytosol. Pyruvate,phosphate dikinase. (EC 2.7.9.1), encoded by HMPREF1049_RS08125.
- ATP + H2O + Pyruvate → AMP + 2 H+ + Phosphoenolpyruvate + phosphate in the cytosol. phosphoenolpyruvate synthase (EC 2.7.9.2), encoded by HMPREF1049_RS07180.
- ATP + D-Fructose 1-phosphate → ADP + D-Fructose 1,6-bisphosphate + H+ in the cytosol. fructose-1-phosphate kinase (EC 2.7.1.56), encoded by unknown gene and HMPREF1049_RS07005.
- D-Fructose 1,6-bisphosphate ⇌ Dihydroxyacetone phosphate + Glyceraldehyde 3-phosphate in the cytosol. Fructose-Bisphosphate Aldolase (EC 4.1.2.13), encoded by 1095747.3.877_5.peg.
- Dihydroxyacetone phosphate ⇌ Glyceraldehyde 3-phosphate in the cytosol. Triose-Phosphate Isomerase (EC 5.3.1.1), encoded by 1095747.3.1208_45.peg.
- Glyceraldehyde 3-phosphate + NAD+ + phosphate ⇌ 3-Phospho-D-glyceroyl phosphate + H+ + NADH in the cytosol. Glyceraldehyde-3-Phosphate Dehydrogenase (EC 1.2.1.12, 1.2.1.59), encoded by 1095747.3.997_11.peg.
- 3-Phospho-D-glycerate + ATP ⇌ 3-Phospho-D-glyceroyl phosphate + ADP in the cytosol. Phosphoglycerate Kinase (EC 2.7.2.3), encoded by 1095747.3.996_30.peg.
- D-Fructose 1,6-bisphosphate + H2O → D-Fructose 6-phosphate + phosphate in the cytosol. Fructose-Bisphosphatase (EC 3.1.3.11), encoded by 1095747.3.1659_9.peg or 1095747.3.1981_10.peg.
- beta-D-glucose 6-phosphate ⇌ D-Fructose 6-phosphate in the cytosol. beta-D-Glucose 6-phosphate ketol-isomerase (EC 5.3.1.9), encoded by HMPREF1049_RS06730.
- ATP + D-Fructose 6-phosphate → ADP + D-Fructose 1,6-bisphosphate + H+ in the cytosol. Phosphofructokinase (EC 2.7.1.11), encoded by 1095747.3.915_22.peg.
- D-Glucose 6-phosphate ⇌ D-Fructose 6-phosphate in the cytosol. Glucose-6-Phosphate Isomerase (EC 5.3.1.9), encoded by 1095747.3.1371_27.peg.
- D-Glucose 6-phosphate ⇌ beta-D-glucose 6-phosphate in the cytosol. alpha-D-Glucose 6-phosphate ketol-isomerase (EC 5.3.1.9), encoded by HMPREF1049_RS06730.
- beta D-glucose ⇌ D-glucose in the cytosol. aldose 1-epimerase (glucose), reversible (EC 5.1.3.3), encoded by HMPREF1049_RS07125.
- ATP + D-Glucose 1-phosphate + H+ → ADP alpha-D-glucoside(2-) + Diphosphate in the cytosol. glucose-1-phosphate adenylyltransferase (EC 2.7.7.27), encoded by HMPREF1049_RS06990 and HMPREF1049_RS06985.
- dihydrolipoamide + NAD+ → H+ + lipoamide + NADH in the cytosol. pyruvate dehydrogenase (dihydrolipoamide dehydrogenase) (EC 1.8.1.4), encoded by HMPREF1049_RS08405.
- ATP + D-Tagatose 6-phosphate → ADP + H+ + D-Tagatose 1,6-biphosphate in the cytosol. Phosphofructokinase (EC 2.7.1.11), encoded by (unknown gene and HMPREF1049_RS07005) or HMPREF1049_RS04520.
- D-Glycerate 2-phosphate ⇌ 3-Phospho-D-glycerate in the cytosol. Phosphoglycerate Mutase (EC 5.4.2.1, 5.4.2.11, 5.4.2.12), encoded by 1095747.3.1942_33.peg.

Genes: HMPREF1049_RS07700, 1095747.3.1637_3.peg, 1095747.3.877_5.peg, 1095747.3.1659_9.peg, 1095747.3.1981_10.peg, HMPREF1049_RS07005, HMPREF1049_RS06730, HMPREF1049_RS07125, 1095747.3.997_11.peg, HMPREF1049_RS06990, HMPREF1049_RS06985, HMPREF1049_RS08190, HMPREF1049_RS02300, HMPREF1049_RS08405, 1095747.3.915_22.peg, HMPREF1049_RS04520, 1095747.3.1371_27.peg, 1095747.3.996_30.peg, 1095747.3.1942_33.peg, HMPREF1049_RS08125, HMPREF1049_RS07180, 1095747.3.1638_36.peg, 1095747.3.1208_45.peg

Subsystem: Glycolysis/gluconeogenesis